Pathway: Butanoate metabolism - Methanosarcina siciliae HI350
KEGG pathway msz00650
Organism: Methanosarcina siciliae HI350 (Prokaryotes > Archaea > Methanobacteriota > Methanosarcina)
Derived from the reference map by orthology, which does not show that the pathway is active here.
Class: Metabolism > Carbohydrate metabolism

GABA (gamma-Aminobutyrate) shunt (module M00027, complete in this genome)
Step 1: L-Glutamate => 4-Aminobutanoate. L-Glutamate <=> 4-Aminobutanoate + CO2 (R00261, EC 4.1.1.15). Catalysed by glutamate decarboxylase: MSSIH_1791.
Step 2: 4-Aminobutanoate <=> Succinate semialdehyde. 4-Aminobutanoate + 2-Oxoglutarate <=> Succinate semialdehyde + L-Glutamate (R01648, EC 2.6.1.19). Catalysed by 4-aminobutyrate aminotransferase: MSSIH_2506.
Step 3: Succinate semialdehyde => Succinate. Succinate semialdehyde + NAD+ + H2O <=> Succinate + NADH + H+ (R00713, EC 1.2.1.16). Catalysed by succinate-semialdehyde dehydrogenase / glutarate-semialdehyde dehydrogenase: MSSIH_2677. Alternatively: Succinate semialdehyde + NADP+ + H2O <=> Succinate + NADPH + H+ (R00714, EC 1.2.1.16, 1.2.1.79). Catalysed by succinate-semialdehyde dehydrogenase / glutarate-semialdehyde dehydrogenase: MSSIH_2677.

Further reactions
Acetyl-CoA <=> Acetoacetyl-CoA. 2 Acetyl-CoA <=> CoA + Acetoacetyl-CoA (R00238, EC 2.3.1.9). Catalysed by acetyl-CoA C-acetyltransferase: MSSIH_3315.
Acetoacetyl-CoA + Acetyl-CoA => (S)-3-Hydroxy-3-methylglutaryl-CoA. (S)-3-Hydroxy-3-methylglutaryl-CoA + CoA <=> Acetyl-CoA + H2O + Acetoacetyl-CoA (R01978, EC 2.3.3.10). Catalysed by hydroxymethylglutaryl-CoA synthase: MSSIH_3314.
Acetone <=> Propan-2-ol. Acetone + NADPH + H+ <=> Propan-2-ol + NADP+ (R01550, EC 1.1.1.80). Catalysed by isopropanol dehydrogenase (NADP+): MSSIH_1875.
(R)-Malate <=> Pyruvate. (R)-Malate + NAD+ <=> Pyruvate + CO2 + NADH + H+ (R00215, EC 1.1.1.83). Catalysed by tartrate dehydrogenase/decarboxylase / D-malate dehydrogenase: MSSIH_0161.
Pyruvate => (S)-2-Acetolactate. (S)-2-Acetolactate + CO2 <=> 2 Pyruvate (R00226, EC 2.2.1.6). Catalysed by acetolactate synthase I/II/III large subunit: MSSIH_1784, MSSIH_2676, MSSIH_3124, MSSIH_2405; acetolactate synthase I/III small subunit: MSSIH_3123.
(S)-2-Acetolactate => (R)-Acetoin. (S)-2-Acetolactate <=> (R)-Acetoin + CO2 (R02948, EC 4.1.1.5). Catalysed by acetolactate decarboxylase: MSSIH_3095.
Pyruvate => Acetyl-CoA. 2 Reduced ferredoxin + Acetyl-CoA + CO2 + 2 H+ <=> 2 Oxidized ferredoxin + Pyruvate + CoA (R01196, EC 1.2.7.1, 1.2.7.11). Catalysed by pyruvate ferredoxin oxidoreductase alpha subunit: MSSIH_3853; pyruvate ferredoxin oxidoreductase beta subunit: MSSIH_2073, MSSIH_3852; pyruvate ferredoxin oxidoreductase delta subunit: MSSIH_3854; pyruvate ferredoxin oxidoreductase gamma subunit: MSSIH_3855; 2-oxoglutarate/2-oxoacid ferredoxin oxidoreductase subunit alpha: MSSIH_2604; 2-oxoglutarate/2-oxoacid ferredoxin oxidoreductase subunit beta: MSSIH_2603.

Modules complete in this genome
GABA (gamma-Aminobutyrate) shunt (M00027)
